GCA_023347275.1 (dienerlab/2026_strain_course): pyrimidine ribonucleosides salvage I
Organism: an organism or community that the file does not name
22 reactions and 1 gene.

1. ATP:cytidine 5'-phosphotransferase, EC 2.7.1.48, 2.7.1.213
   ATP + Cytidine => H+ + ADP + CMP  (cytosol)
   Genes: CP094468_1_2262

2. UTP:cytidine 5'-phosphotransferase, EC 2.7.1.48, 2.7.1.213
   UTP + Cytidine => H+ + UDP + CMP  (cytosol)
   Genes: CP094468_1_2262

3. GTP:cytidine 5'-phosphotransferase, EC 2.7.1.48, 2.7.1.213
   GTP + Cytidine => H+ + GDP + CMP  (cytosol)
   Genes: CP094468_1_2262

4. ITP:cytidine 5'-phosphotransferase, EC 2.7.1.48, 2.7.1.213
   Cytidine + ITP => H+ + CMP + IDP  (cytosol)
   Genes: CP094468_1_2262

5. dATP:cytidine 5'-phosphotransferase, EC 2.7.1.48, 2.7.1.213
   Cytidine + dATP => H+ + CMP + dADP  (cytosol)
   Genes: CP094468_1_2262

6. Cytidine aminohydrolase, EC 3.5.4.5
   H2O + H+ + Cytidine => NH3 + Uridine  (cytosol)

7. ATP:uridine 5'-phosphotransferase, EC 2.7.1.48, 2.7.1.213
   ATP + Uridine => H+ + ADP + UMP  (cytosol)
   Genes: CP094468_1_2262

8. UTP:uridine 5'-phosphotransferase, EC 2.7.1.48, 2.7.1.213
   UTP + Uridine => H+ + UDP + UMP  (cytosol)
   Genes: CP094468_1_2262

9. GTP:uridine 5'-phosphotransferase, EC 2.7.1.48, 2.7.1.213
   GTP + Uridine => H+ + UMP + GDP  (cytosol)
   Genes: CP094468_1_2262

10. ITP:uridine 5'-phosphotransferase, EC 2.7.1.48, 2.7.1.213
   ITP + Uridine => H+ + UMP + IDP  (cytosol)
   Genes: CP094468_1_2262

11. dATP:uridine 5'-phosphotransferase, EC 2.7.1.48, 2.7.1.213
   Uridine + dATP => H+ + UMP + dADP  (cytosol)
   Genes: CP094468_1_2262

12. dGTP:uridine 5'-phosphotransferase, EC 2.7.1.48, 2.7.1.213
   Uridine + dGTP => H+ + UMP + dGDP  (cytosol)
   Genes: CP094468_1_2262

13. dTTP:uridine 5'-phosphotransferase, EC 2.7.1.48, 2.7.1.213
   Uridine + TTP => H+ + UMP + dTDP  (cytosol)
   Genes: CP094468_1_2262

14. dCTP:uridine 5'-phosphotransferase, EC 2.7.1.48, 2.7.1.213
   Uridine + dCTP => H+ + UMP + dCDP  (cytosol)
   Genes: CP094468_1_2262

15. dUTP:uridine 5'-phosphotransferase, EC 2.7.1.48, 2.7.1.213
   Uridine + dUTP => H+ + UMP + dUDP  (cytosol)
   Genes: CP094468_1_2262

16. dGTP:cytidine 5'-phosphotransferase, EC 2.7.1.48, 2.7.1.213
   Cytidine + dGTP => H+ + CMP + dGDP  (cytosol)
   Genes: CP094468_1_2262

17. dTTP:cytidine 5'-phosphotransferase, EC 2.7.1.48, 2.7.1.213
   Cytidine + TTP => H+ + CMP + dTDP  (cytosol)
   Genes: CP094468_1_2262

18. dCTP:cytidine 5'-phosphotransferase, EC 2.7.1.48, 2.7.1.213
   Cytidine + dCTP => H+ + CMP + dCDP  (cytosol)
   Genes: CP094468_1_2262

19. dUTP:cytidine 5'-phosphotransferase, EC 2.7.1.48, 2.7.1.213
   Cytidine + dUTP => H+ + CMP + dUDP  (cytosol)
   Genes: CP094468_1_2262

20. Deoxycytidine aminohydrolase, EC 3.5.4.5
   H2O + H+ + Deoxycytidine => NH3 + Deoxyuridine  (cytosol)

21. 5'-deoxy-5-fluorocytidine aminohydrolase, EC 3.5.4.5
   H2O + H+ + 5'-Deoxy-5-fluorocytidine => NH3 + Doxifluridine  (cytosol)

22. ATP:5-fluorouridine 5'-phosphotransferase, EC 2.7.1.48, 2.7.1.213
   ATP + 5-Fluorouridine => ADP + 5-Fluorouridine monophosphate  (cytosol)
   Genes: CP094468_1_2262